One subsystem of Psychrobacter_sp_A19_bc63_testmultiplegenomes (TheMEMOLab/SalmonMicrobialGenomeAtlas_SMGA), a genome-scale metabolic model of an organism or community that the file does not name: 8 reactions and 6 genes.
The model file names no subsystems; reactions are grouped by the subsystem or pathway that their identifiers have in BiGG, VMH, KEGG or MetaCyc, so a group may be only a fragment of its pathway.

reaction | equation | compartment | EC | gene rule | PMID
ATP pyridoxal 5 phosphotransferase | ATP + Pyridoxal => H+ + ADP + Pyridoxal 5'-phosphate | cytosol | 2.7.1.35 | unknown gene | -
Pyridoxamine 5 phosphate oxygen oxidoreductase deaminating | H2O + O2 + Pyridoxamine 5'-phosphate => Ammonium + Hydrogen peroxide + Pyridoxal 5'-phosphate | cytosol | 1.4.3.5 | Psychrobacter_sp._A19_bc63__testmultiplegenomes.RAST.CDS.1425 | -
4 phospho D erythronate NAD plus 2 oxidoreductase | NAD+ + 4-Phospho-D-erythronate <=> H+ + NADH + 2-Oxo-3-hydroxy-4-phosphobutanoate | cytosol | 1.1.1.290 | Psychrobacter_sp._A19_bc63__testmultiplegenomes.RAST.CDS.288 | -
O Phospho 4 hydroxy L threonine 2 oxoglutarate aminotransferase | 2-Oxoglutarate + O-Phospho-4-hydroxy-L-threonine <=> L-Glutamate + 2-Oxo-3-hydroxy-4-phosphobutanoate | cytosol | 2.6.1.52 | Psychrobacter_sp._A19_bc63__testmultiplegenomes.RAST.CDS.1572 | -
O Phospho 4 hydroxy L threonine phospho lyase adding water | H2O + O-Phospho-4-hydroxy-L-threonine => Phosphate + 4-Hydroxy-L-threonine | cytosol | 4.2.3.1 | Psychrobacter_sp._A19_bc63__testmultiplegenomes.RAST.CDS.3505 | -
NAD dependent threonine 4 phosphate dehydrogenase | NAD+ + O-Phospho-4-hydroxy-L-threonine <=> H+ + NADH + amopbut_L | cytosol | 1.1.1.262 | Psychrobacter_sp._A19_bc63__testmultiplegenomes.RAST.CDS.1537 | -
pyridoxine 5 phosphate synthase | 1-deoxy-D-xylulose 5-phosphate + 3a2opp => 2 H2O + H+ + Phosphate + Pyridoxine 5'-phosphate | cytosol | 2.6.99.2 | Psychrobacter_sp._A19_bc63__testmultiplegenomes.RAST.CDS.166 | -
Pyridoxine 5 phosphate oxygen oxidoreductase | O2 + Pyridoxine 5'-phosphate => Hydrogen peroxide + Pyridoxal 5'-phosphate | cytosol | 1.4.3.5 | Psychrobacter_sp._A19_bc63__testmultiplegenomes.RAST.CDS.1425 | -

Genes: Psychrobacter_sp._A19_bc63__testmultiplegenomes.RAST.CDS.1425, Psychrobacter_sp._A19_bc63__testmultiplegenomes.RAST.CDS.288, Psychrobacter_sp._A19_bc63__testmultiplegenomes.RAST.CDS.1572, Psychrobacter_sp._A19_bc63__testmultiplegenomes.RAST.CDS.3505, Psychrobacter_sp._A19_bc63__testmultiplegenomes.RAST.CDS.1537, Psychrobacter_sp._A19_bc63__testmultiplegenomes.RAST.CDS.166

Subsystem: Vitamin B6 metabolism